AAA023D18_SEED_model (joshamilton/Hamilton_acI_2017): Reactions with no subsystem
Organism: an organism or community that the file does not name
123 reactions and 96 genes.

reaction | equation | compartment | EC | gene rule | PMID
rxn12636_c0: aminopeptidase | H+ + H2O + met-L-ala-L <=> L-Methionine + L-Alanine | cytosol_0 | - | AAA023D18_CDS_1209 or AAA023D18_CDS_1140 | -
rxn12644_c0: aminopeptidase | H2O + ala-L-Thr-L <=> L-Threonine + L-Alanine | cytosol_0 | - | AAA023D18_CDS_1140 or AAA023D18_CDS_1209 | -
rxn12640_c0: aminopeptidase | H2O + ala-L-glu-L <=> L-Glutamate + L-Alanine | cytosol_0 | - | AAA023D18_CDS_1140 or AAA023D18_CDS_1209 | -
rxn12634_c0: aminopeptidase | H2O + gly-glu-L <=> L-Glutamate + Glycine | cytosol_0 | - | AAA023D18_CDS_1140 or AAA023D18_CDS_1209 | -
rxn02339_c0: 4-Hydroxy-L-glutamate:2-oxoglutarate aminotransferase | 4-Hydroxy-L-glutamate + 2-Oxoglutarate <=> 4-Hydroxy-2-oxoglutarate + L-Glutamate | cytosol_0 | 2.6.1.23 | AAA023D18_CDS_1443 or AAA023D18_CDS_1101 | -
rxn01210_c0: 10-Formyltetrahydrofolate:L-glutamate ligase (ADP-forming) | 10-Formyltetrahydrofolate + ATP + L-Glutamate => H+ + Phosphate + ADP + 10-Formyl-THF-L-glutamate | cytosol_0 | 6.3.2.17 | AAA023D18_CDS_1493 and AAA023D18_CDS_1493 | -
biomass0: GramNegativeBiomass auto biomass | 0.010648 Dianteisoheptadecanoylphosphatidylglycerol + 0.00309647 FAD + 0.00309647 2-Demethylmenaquinone 8 + 0.241799 L-Isoleucine + 0.50987 Glycine + 0.010648 Diisoheptadecanoylphosphatidylethanolamine + 0.00309647 NADP + 0.427934 L-Alanine + Protein biosynthesis + 0.0761465 L-Cysteine + 0.010648 Diisoheptadecanoylphosphatidylglycerol + 0.00309647 Zn2+ + 0.0250106 core oligosaccharide lipid A + 35.5403 H2O + 0.127801 L-Methionine + 0.154519 L-Phenylalanine + 0.0160207 dGTP + 0.0250106 Peptidoglycan polymer (n subunits) + 0.120677 L-Tyrosine + 0.00309647 CoA + 0.010648 Dianteisoheptadecanoylphosphatidylethanolamine + 0.00309647 Siroheme + 0.135407 GTP + 0.00309647 Cl- + 0.00309647 5-Methyltetrahydrofolate + 0.184355 L-Proline + 0.0908319 UTP + 0.00309647 Tetrahydrofolate + 0.00309647 Cu2+ + 0.352233 L-Valine + 0.010648 Stearoylcardiolipin (B. subtilis) + 0.00309647 10-Formyltetrahydrofolate + 0.375389 L-Leucine + 0.00309647 Spermidine + 0.00309647 Mn2+ + 0.00309647 Mg + 0.200831 L-Aspartate + 0.211073 L-Threonine + 0.285438 L-Lysine + 0.00309647 Putrescine + 0.00309647 Sulfate + 0.010648 Phosphatidylglycerol dioctadecanoyl + 0.010648 Isoheptadecanoylcardiolipin (B. subtilis) + 0.0792636 L-Histidine + 0.0472019 L-Tryptophan + RNA transcription + 0.00309647 TPP + 0.200831 L-Asparagine + 0.0250106 Bactoprenyl diphosphate + 0.179456 L-Serine + 0.219088 L-Glutamine + DNA replication + 0.00309647 Riboflavin + 0.00309647 Ca2+ + 0.0160207 dCTP + 0.00309647 Fe2+ + 0.010648 Anteisoheptadecanoylcardiolipin (B. subtilis) + 0.00309647 GSH + 0.00309647 Pyridoxal phosphate + 0.00309647 NAD + 0.00309647 Calomide + 0.00309647 Menaquinone 8 + 0.0160207 TTP + 0.00309647 Co2+ + 0.00309647 K+ + 0.0160207 dATP + 0.00309647 Ubiquinone-8 + 40.1102 ATP + 0.00309647 fe3 + 0.00309647 ACP + 0.00309647 S-Adenosyl-L-methionine + 0.0841036 CTP + 0.010648 phosphatidylethanolamine dioctadecanoyl + 0.246697 L-Arginine + 0.00309647 Heme + 0.219088 L-Glutamate => 40 ADP + 0.0250106 Peptidoglycan polymer (n-1 subunits) + 0.00309647 Dimethylbenzimidazole + 40 H+ + 0.00309647 Cobinamide + 0.00309647 apo-ACP + Biomass + 0.484601 PPi + 39.9969 Phosphate | cytosol_0 | - | - | -
rxn10199_c0: Peptidoglycan subunit synthesis | Peptidoglycan polymer (n-1 subunits) + Undecaprenyl-diphospho-N-acetylmuramoyl--N-acetylglucosamine-L-ala-D-glu-meso-2-6-diaminopimeloyl-D-ala-D-ala <=> Bactoprenyl diphosphate + Peptidoglycan polymer (n subunits) | cytosol_0 | - | AAA023D18_CDS_824 | -
rxn12637_c0: aminopeptidase | gly-asp-L + H2O <=> L-Aspartate + Glycine | cytosol_0 | 3.4.13.18 | AAA023D18_CDS_1140 or AAA023D18_CDS_1209 | -
rxn12844_c0: Gly-Cys aminopeptidase | Gly-Cys + H2O <=> L-Cysteine + Glycine | cytosol_0 | 3.4.11.2 | AAA023D18_CDS_1140 or AAA023D18_CDS_1209 | -
rxn12645_c0: aminopeptidase | gly-asn-L + H2O <=> L-Asparagine + Glycine | cytosol_0 | - | AAA023D18_CDS_1140 or AAA023D18_CDS_1209 | -
rxn12845_c0: Gly-Leu aminopeptidase | Gly-Leu + H2O <=> L-Leucine + Glycine | cytosol_0 | 3.4.11.2 | AAA023D18_CDS_1140 or AAA023D18_CDS_1209 | -
rxn12641_c0: aminopeptidase | H2O + L-alanylglycine <=> L-Alanine + Glycine | cytosol_0 | 3.4.13.18 | AAA023D18_CDS_1140 or AAA023D18_CDS_1209 | -
rxn12646_c0: aminopeptidase | H2O + Gly-Gln <=> L-Glutamine + Glycine | cytosol_0 | 3.4.13.18 | AAA023D18_CDS_1140 or AAA023D18_CDS_1209 | -
rxn12846_c0: Gly-Phe aminopeptidase | Gly-Phe + H2O <=> L-Phenylalanine + Glycine | cytosol_0 | 3.4.11.2 | AAA023D18_CDS_1140 or AAA023D18_CDS_1209 | -
rxn12847_c0: Gly-Try aminopeptidase | H2O + Gly-Tyr <=> L-Tyrosine + Glycine | cytosol_0 | 3.4.11.2 | AAA023D18_CDS_1140 or AAA023D18_CDS_1209 | -
rxn12635_c0: aminopeptidase | Gly-Met + H2O <=> L-Methionine + Glycine | cytosol_0 | 3.4.13.18 | AAA023D18_CDS_1140 or AAA023D18_CDS_1209 | -
rxn09310_c0: thiazole phosphate synthesis | ATP + 1-deoxy-D-xylulose5-phosphate + L-Tyrosine + L-Cysteine => 4-Hydroxy-benzylalcohol + AMP + 4-Methyl-5--2-phosphoethyl-thiazole + L-Alanine + H2O + CO2 + PPi | cytosol_0 | - | unknown genes and AAA023D18_CDS_960 and unknown genes | -
rxn12633_c0: aminopeptidase | H2O + ala-L-asp-L <=> L-Aspartate + L-Alanine | cytosol_0 | 3.4.13.18 | AAA023D18_CDS_1140 or AAA023D18_CDS_1209 | -
rxn12642_c0: aminopeptidase | H2O + Ala-His <=> L-Histidine + L-Alanine | cytosol_0 | 3.4.13.18 | AAA023D18_CDS_1140 or AAA023D18_CDS_1209 | -
rxn12639_c0: aminopeptidase | H2O + Ala-Gln <=> L-Glutamine + L-Alanine | cytosol_0 | 3.4.13.18 | AAA023D18_CDS_1140 or AAA023D18_CDS_1209 | -
rxn01923_c0: 2-Methylpropanoyl-CoA:oxygen 2,3-oxidoreductase | 2 Isobutyryl-CoA + O2 => 2 Methacrylyl-CoA + 2 H2O | cytosol_0 | 1.3.99.2 | AAA023D18_CDS_1474 | -
rxn05734_c0: aldehyde dehydrogenase (glyoxylate, NAD) | H2O + Glyoxalate + NAD <=> 2 H+ + Oxalate + NADH | cytosol_0 | - | AAA023D18_CDS_1514 or AAA023D18_CDS_1162 or AAA023D18_CDS_1102 or AAA023D18_CDS_1161 | -
rxn05422_c0: 10-methyl-3-oxo-undecanoyl-ACP:NADP+ oxidoreductase | H+ + 10-methyl-3-oxo-undecanoyl-ACP + NADPH <=> NADP + 10-methyl-3-hydroxy-undecanoyl-ACP | cytosol_0 | 1.1.1.0 | AAA023D18_CDS_939 or AAA023D18_CDS_1418 or AAA023D18_CDS_1100 or AAA023D18_CDS_940 or AAA023D18_CDS_926 or AAA023D18_CDS_1018 | -
rxn05229_c0: NCAIR synthetase and NCAIR mutase | ATP + AIR + H2CO3 => 5'-Phosphoribosyl-4-carboxy-5-aminoimidazole + H+ + Phosphate + ADP | cytosol_0 | - | unknown gene and AAA023D18_CDS_1156 | -
rxn05372_c0: 10-methyl-3-oxo-dodecanoyl-ACP:NADP+ oxidoreductase | H+ + 10-methyl-3-oxo-dodecanoyl-ACP + NADPH <=> 10-methyl-3-hydroxy-dodecanoyl-ACP + NADP | cytosol_0 | 1.1.1.0 | AAA023D18_CDS_939 or AAA023D18_CDS_1418 or AAA023D18_CDS_1100 or AAA023D18_CDS_940 or AAA023D18_CDS_926 or AAA023D18_CDS_1018 | -
rxn00558_c0: D-Glucose-6-phosphate ketol-isomerase | D-glucose-6-phosphate <=> D-fructose-6-phosphate | cytosol_0 | 5.3.1.9 | AAA023D18_CDS_1056 | -
rxn00547_c0: ATP:D-fructose 6-phosphotransferase | ATP + D-Fructose <=> D-fructose-6-phosphate + ADP | cytosol_0 | 2.7.1.1 | AAA023D18_CDS_1463 | -
rxn05376_c0: 12-methyl-3-oxo-tetra-decanoyl-ACP:NADP+ oxidoreductase | H+ + 12-methyl-3-oxo-tetra-decanoyl-ACP + NADPH <=> 12-methyl-3-hydroxy-tetra-decanoyl-ACP + NADP | cytosol_0 | 1.1.1.0 | AAA023D18_CDS_939 or AAA023D18_CDS_1418 or AAA023D18_CDS_1100 or AAA023D18_CDS_940 or AAA023D18_CDS_926 or AAA023D18_CDS_1018 | -
rxn10308_c0: myristoyl-lipoteichoic acid synthesis (n=24), linked, N-acetylglucosamine substituted | Myristoyllipoteichoic acid (n=24), linked, unsubstituted + 24 UDP-N-acetylglucosamine <=> 24 UDP + Myristoyllipoteichoic acid (n=24), linked, N-acetyl-D-glucosamine | cytosol_0 | 2.7.8.- | AAA023D18_CDS_895 | -
rxn05249_c0: FACOAL150(ISO) | H+ + ATP + CoA + fa3 => AMP + PPi + fa3coa | cytosol_0 | 6.2.1.3 | AAA023D18_CDS_1327 | -
rxn10217_c0: isopentadecanoyl-1-acylglycerol-3-phosphate O-acyltransferase | 1-isopentadecanoyl-sn-glycerol 3-phosphate + fa3coa => 1,2-diisopentadecanoyl-sn-glycerol 3-phosphate + CoA | cytosol_0 | 2.3.1.51 | AAA023D18_CDS_1331 | -
rxn10223_c0: isopentadecanoyl-phosphatidate cytidylyltransferase | 1,2-diisopentadecanoyl-sn-glycerol 3-phosphate + CTP <=> PPi + CDP-1,2-diisopentadecanoylglycerol | cytosol_0 | 2.7.7.41 | AAA023D18_CDS_1347 | -
rxn13782_c0: Protein biosynthesis | => Protein biosynthesis | cytosol_0 | - | AAA023D18_CDS_756 and unknown genes and AAA023D18_CDS_828 and AAA023D18_CDS_1233 and unknown genes and AAA023D18_CDS_1170 and AAA023D18_CDS_1036 and unknown gene and AAA023D18_CDS_1270 and unknown gene and AAA023D18_CDS_968 and AAA023D18_CDS_1351 and unknown gene and AAA023D18_CDS_1206 and AAA023D18_CDS_1037 and unknown gene and AAA023D18_CDS_1030 and unknown genes and AAA023D18_CDS_1201 and AAA023D18_CDS_1426 and unknown gene and AAA023D18_CDS_806 and AAA023D18_CDS_1200 and AAA023D18_CDS_1438 and unknown gene and AAA023D18_CDS_1040 and unknown gene and AAA023D18_CDS_1039 and AAA023D18_CDS_844 and AAA023D18_CDS_1207 and unknown genes and AAA023D18_CDS_826 and unknown genes and AAA023D18_CDS_1269 and AAA023D18_CDS_1397 and unknown genes and AAA023D18_CDS_1150 and unknown gene and AAA023D18_CDS_1439 and unknown genes and AAA023D18_CDS_1537 and unknown genes and AAA023D18_CDS_1205 and AAA023D18_CDS_829 and AAA023D18_CDS_1437 and AAA023D18_CDS_1539 and unknown genes and AAA023D18_CDS_1446 and unknown gene and AAA023D18_CDS_1203 and unknown gene | -
rxn10311_c0: anteisoheptadecanoyl-lipoteichoic acid synthesis (n=24), linked, N-acetylglucosamine substituted | 24 UDP-N-acetylglucosamine + Anteisoheptadecanoyllipoteichoic acid (n=24), linked, unsubstituted <=> 24 UDP + Anteisoheptadecanoyllipoteichoic acid (n=24), linked, N-acetyl-D-glucosamine | cytosol_0 | 2.7.8.- | AAA023D18_CDS_895 | -
rxn13783_c0: DNA replication | => DNA replication | cytosol_0 | - | AAA023D18_CDS_800 and AAA023D18_CDS_801 and AAA023D18_CDS_908 and unknown genes and AAA023D18_CDS_1089 and unknown genes and AAA023D18_CDS_827 and unknown gene and AAA023D18_CDS_783 and unknown gene and AAA023D18_CDS_1538 and AAA023D18_CDS_785 and AAA023D18_CDS_805 and AAA023D18_CDS_869 and (AAA023D18_CDS_1533 or AAA023D18_CDS_1531 or AAA023D18_CDS_1180) and AAA023D18_CDS_804 and AAA023D18_CDS_1424 and unknown gene and (AAA023D18_CDS_962 or AAA023D18_CDS_1472) and unknown gene | -
rxn05385_c0: 5-methyl-3-oxo-hexanoyl-ACP:NADP+ oxidoreductase | 5-methyl-3-oxo-hexanoyl-ACP + H+ + NADPH <=> NADP + 5-methyl-3-hydroxy-hexanoyl-ACP | cytosol_0 | 1.1.1.0 | AAA023D18_CDS_939 or AAA023D18_CDS_1418 or AAA023D18_CDS_1100 or AAA023D18_CDS_940 or AAA023D18_CDS_926 or AAA023D18_CDS_1018 | -
rxn08089_c0: 1-octadec-7-enoyl-sn-glycerol 3-phosphate O-acyltransferase (n-C18:1) | 1-octadec-11-enoyl-sn-glycerol 3-phosphate + Octadecenoyl-ACP => ACP + 1,2-dioctadec-11-enoyl-sn-glycerol 3-phosphate | cytosol_0 | 2.3.1.51 | AAA023D18_CDS_1331 | -
rxn08312_c0: CDP-diacylglycerol synthetase (n-C18:1) | 1,2-dioctadec-11-enoyl-sn-glycerol 3-phosphate + CTP <=> CDP-1,2-dioctadec-11-enoylglycerol + PPi | cytosol_0 | 2.7.7.41 | AAA023D18_CDS_1347 | -
rxn10212_c0: myristoyl-1-acylglycerol-3-phosphate O-acyltransferase | 1-tetradecanoyl-sn-glycerol 3-phosphate + Myristoyl-CoA => 1,2-ditetradecanoyl-sn-glycerol 3-phosphate + CoA | cytosol_0 | 2.3.1.51 | AAA023D18_CDS_1331 | -
rxn08307_c0: CDP-diacylglycerol synthetase (n-C14:0) | 1,2-ditetradecanoyl-sn-glycerol 3-phosphate + CTP <=> CDP-1,2-ditetradecanoylglycerol + PPi | cytosol_0 | 2.7.7.41 | AAA023D18_CDS_1347 | -
rxn10126_c0: succinate dehyrdogenase | Ubiquinone-8 + FADH2 => FAD + Ubiquinol-8 | cytosol_0 | - | AAA023D18_CDS_848 and AAA023D18_CDS_847 | -
rxn08083_c0: 1-tetradecanoyl-sn-glycerol 3-phosphate O-acyltransferase (n-C12:0) | 1-dodecanoyl-sn-glycerol 3-phosphate + Dodecanoyl-ACP => 1,2-didodecanoyl-sn-glycerol 3-phosphate + ACP | cytosol_0 | 2.3.1.51 | AAA023D18_CDS_1331 | -
rxn08306_c0: CDP-diacylglycerol synthetase (n-C12:0) | 1,2-didodecanoyl-sn-glycerol 3-phosphate + CTP <=> PPi + CDP-1,2-didodecanoylglycerol | cytosol_0 | 2.7.7.41 | AAA023D18_CDS_1347 | -
rxn08669_c0: Glycerophosphodiester phosphodiesterase (Glycerophosphoglycerol) | H2O + Glycerophosphoglycerol => Glycerol-3-phosphate + Glycerol | cytosol_0 | 3.1.4.46 | AAA023D18_CDS_842 | -
rxn05397_c0: 11-methyl-3-oxo-dodecanoyl-ACP:NADP+ oxidoreductase | H+ + 11-methyl-3-oxo-dodecanoyl-ACP + NADPH <=> 11-methyl-3-hydroxy-dodecanoyl-ACP + NADP | cytosol_0 | 1.1.1.0 | AAA023D18_CDS_939 or AAA023D18_CDS_1418 or AAA023D18_CDS_1100 or AAA023D18_CDS_940 or AAA023D18_CDS_926 or AAA023D18_CDS_1018 | -
rxn02187_c0: 2-Acetolactate methylmutase | ALCTT <=> 2-Oxo-3-hydroxyisovalerate | cytosol_0 | 5.4.99.3 | AAA023D18_CDS_1359 | -
rxn03892_c0: PPTT | pendp + Isopentenyldiphosphate => all-trans-Hexaprenyl diphosphate + PPi | cytosol_0 | 2.5.1.33 | AAA023D18_CDS_1276 | -
rxn03891_c0: trans-hexaprenyltranstransferase | all-trans-Hexaprenyl diphosphate + Isopentenyldiphosphate => all-trans-Heptaprenyl diphosphate + PPi | cytosol_0 | 2.5.1.30 | AAA023D18_CDS_1276 | -
rxn12008_c0: rxn12008 | Isopentenyldiphosphate + all-trans-Heptaprenyl diphosphate => Farnesylfarnesylgeraniol + PPi | cytosol_0 | 2.5.1.- | AAA023D18_CDS_1276 | -
rxn05028_c0: (E)-octaprenyl-diphosphate:isopentenyl-diphosphate | Isopentenyldiphosphate + Farnesylfarnesylgeraniol => PPi + Solanesyl diphosphate | cytosol_0 | 2.5.1.11 | AAA023D18_CDS_1276 | -
rxn05461_c0: 3-Hydroxyoctodecanoyl-ACP:NADP+ oxidoreductase | H+ + 3-Oxooctodecanoyl-ACP + NADPH <=> NADP + 3-Hydroxyoctodecanoyl-ACP | cytosol_0 | 1.1.1.0 | AAA023D18_CDS_939 or AAA023D18_CDS_1418 or AAA023D18_CDS_1100 or AAA023D18_CDS_940 or AAA023D18_CDS_926 or AAA023D18_CDS_1018 | -
rxn05368_c0: 8-methyl-3-oxo-decanoyl-ACP:NADP+ oxidoreductase | H+ + 8-methyl-3-oxo-decanoyl-ACP + NADPH <=> NADP + 8-methyl-3-hydroxy-decanoyl-ACP | cytosol_0 | 1.1.1.0 | AAA023D18_CDS_939 or AAA023D18_CDS_1418 or AAA023D18_CDS_1100 or AAA023D18_CDS_940 or AAA023D18_CDS_926 or AAA023D18_CDS_1018 | -
rxn10211_c0: palmitoyl-1-acylglycerol-3-phosphate O-acyltransferase | Palmitoyl-CoA + 1-hexadecanoyl-sn-glycerol 3-phosphate => 1,2-dihexadecanoyl-sn-glycerol 3-phosphate + CoA | cytosol_0 | 2.3.1.51 | AAA023D18_CDS_1331 | -
rxn08309_c0: CDP-diacylglycerol synthetase (n-C16:0) | 1,2-dihexadecanoyl-sn-glycerol 3-phosphate + CTP <=> PPi + CDP-1,2-dihexadecanoylglycerol | cytosol_0 | 2.7.7.41 | AAA023D18_CDS_1347 | -
rxn10315_c0: isohexadecanoyl-lipoteichoic acid synthesis (n=24), linked, N-acetylglucosamine substituted | Isohexadecanoyllipoteichoic acid (n=24), linked, unsubstituted + 24 UDP-N-acetylglucosamine <=> 24 UDP + Isohexadecanoyllipoteichoic acid (n=24), linked, N-acetyl-D-glucosamine | cytosol_0 | 2.7.8.- | AAA023D18_CDS_895 | -
rxn05418_c0: 8-methyl-3-oxo-nonanoyl-ACP:NADP+ oxidoreductase | 8-methyl-3-oxo-nonanoyl-ACP + H+ + NADPH <=> 8-methyl-3-hydroxy-nonanoyl-ACP + NADP | cytosol_0 | 1.1.1.0 | AAA023D18_CDS_939 or AAA023D18_CDS_1418 or AAA023D18_CDS_1100 or AAA023D18_CDS_940 or AAA023D18_CDS_926 or AAA023D18_CDS_1018 | -
rxn10309_c0: stearoyl-lipoteichoic acid synthesis (n=24), linked, N-acetylglucosamine substituted | Stearoyllipoteichoic acid (n=24), linked, unsubstituted + 24 UDP-N-acetylglucosamine <=> 24 UDP + Stearoyllipoteichoic acid (n=24), linked, N-acetyl-D-glucosamine | cytosol_0 | 2.7.8.- | AAA023D18_CDS_895 | -
rxn05250_c0: FACOAL160(ISO) | H+ + ATP + fa6 + CoA => AMP + PPi + fa6coa | cytosol_0 | 6.2.1.3 | AAA023D18_CDS_1327 | -
rxn10219_c0: isohexadecanoyl-1-acylglycerol-3-phosphate O-acyltransferase | 1-isohexadecanoyl-sn-glycerol 3-phosphate + fa6coa => 1,2-diisohexadecanoyl-sn-glycerol 3-phosphate + CoA | cytosol_0 | 2.3.1.51 | AAA023D18_CDS_1331 | -
rxn10225_c0: isohexadecanoyl-phosphatidate cytidylyltransferase | 1,2-diisohexadecanoyl-sn-glycerol 3-phosphate + CTP <=> CDP-1,2-diisohexadecanoylglycerol + PPi | cytosol_0 | 2.7.7.41 | AAA023D18_CDS_1347 | -
rxn05393_c0: 9-methyl-3-oxo-decanoyl-ACP:NADP+ oxidoreductase | 9-methyl-3-oxo-decanoyl-ACP + H+ + NADPH <=> NADP + 9-methyl-3-hydroxy-decanoyl-ACP | cytosol_0 | 1.1.1.0 | AAA023D18_CDS_939 or AAA023D18_CDS_1418 or AAA023D18_CDS_1100 or AAA023D18_CDS_940 or AAA023D18_CDS_926 or AAA023D18_CDS_1018 | -
rxn09296_c0: hydrogen peroxide reductase (thioredoxin) | trdrd + H2O2 => trdox + 2 H2O | cytosol_0 | 1.11.1.- | AAA023D18_CDS_816 | -
rxn13784_c0: RNA transcription | => RNA transcription | cytosol_0 | - | unknown genes and AAA023D18_CDS_1204 and unknown genes and AAA023D18_CDS_1303 and AAA023D18_CDS_1266 and unknown gene and (AAA023D18_CDS_1436 or AAA023D18_CDS_1265) and unknown genes | -
rxn08086_c0: 1-hexadecanoyl-sn-glycerol 3-phosphate O-acyltransferase (n-C16:0) | 1-hexadecanoyl-sn-glycerol 3-phosphate + Palmitoyl-ACP => ACP + 1,2-dihexadecanoyl-sn-glycerol 3-phosphate | cytosol_0 | 2.3.1.51 | AAA023D18_CDS_1331 | -
rxn05252_c0: FACOAL170(ISO) | H+ + ATP + CoA + fa11 => AMP + fa11coa + PPi | cytosol_0 | 6.2.1.3 | AAA023D18_CDS_1327 | -
rxn10214_c0: isoheptadecanoyl-1-acylglycerol-3-phosphate O-acyltransferase | fa11coa + 1-isoheptadecanoyl-sn-glycerol 3-phosphate => 1,2-diisoheptadecanoyl-sn-glycerol 3-phosphate + CoA | cytosol_0 | 2.3.1.51 | AAA023D18_CDS_1331 | -
rxn10220_c0: isoheptadecanoyl-phosphatidate cytidylyltransferase | 1,2-diisoheptadecanoyl-sn-glycerol 3-phosphate + CTP <=> CDP-1,2-diisoheptadecanoylglycerol + PPi | cytosol_0 | 2.7.7.41 | AAA023D18_CDS_1347 | -
rxn00973_c0: citrate hydro-lyase | Citrate <=> Isocitrate | cytosol_0 | 4.2.1.3 | unknown genes and (AAA023D18_CDS_1312 or AAA023D18_CDS_563) | -
rxn08792_c0: L-Lactate dehydrogenase (ubiquinone) | Ubiquinone-8 + L-Lactate => Ubiquinol-8 + Pyruvate | cytosol_0 | 1.1.2.3 | AAA023D18_CDS_927 or AAA023D18_CDS_1273 | -
rxn02185_c0: 2-Acetolactate pyruvate-lyase (carboxylating) | ALCTT + TPP <=> 2-Hydroxyethyl-ThPP + Pyruvate | cytosol_0 | 2.2.1.6 | AAA023D18_CDS_1353 and unknown gene | -
rxn03194_c0: (S)-2-Aceto-2-hydroxybutanoate pyruvate-lyase (carboxylating) | 2-Hydroxyethyl-ThPP + 2-Oxobutyrate <=> 2-Aceto-2-hydroxybutanoate + TPP | cytosol_0 | 2.2.1.6 | AAA023D18_CDS_1353 and unknown gene | -
rxn05426_c0: 12-methyl-3-oxo-tridecanoyl-ACP:NADP+ oxidoreductase | 12-methyl-3-oxo-tridecanoyl-ACP + H+ + NADPH <=> NADP + 12-methyl-3-hydroxy-tridecanoyl-ACP | cytosol_0 | 1.1.1.0 | AAA023D18_CDS_939 or AAA023D18_CDS_1418 or AAA023D18_CDS_1100 or AAA023D18_CDS_940 or AAA023D18_CDS_926 or AAA023D18_CDS_1018 | -
rxn05364_c0: 6-methyl-3-oxo-octanoyl-ACP:NADP+ oxidoreductase | H+ + 6-methyl-3-oxo-octanoyl-ACP + NADPH <=> 6-methyl-3-hydroxy-octanoyl-ACP + NADP | cytosol_0 | 1.1.1.0 | AAA023D18_CDS_939 or AAA023D18_CDS_1418 or AAA023D18_CDS_1100 or AAA023D18_CDS_940 or AAA023D18_CDS_926 or AAA023D18_CDS_1018 | -
rxn05430_c0: 14-methyl-3-oxo-pentadecanoyl-ACP:NADP+ oxidoreductase | H+ + 14-methyl-3-oxo-pentadecanoyl-ACP + NADPH <=> NADP + 14-methyl-3-hydroxy-pentadecanoyl-ACP | cytosol_0 | 1.1.1.0 | AAA023D18_CDS_939 or AAA023D18_CDS_1418 or AAA023D18_CDS_1100 or AAA023D18_CDS_940 or AAA023D18_CDS_926 or AAA023D18_CDS_1018 | -
rxn05247_c0: FACOAL140(ISO) | H+ + ATP + fa1 + CoA => AMP + PPi + fa1coa | cytosol_0 | 6.2.1.3 | AAA023D18_CDS_1327 | -
rxn10216_c0: isotetradecanoyl-1-acylglycerol-3-phosphate O-acyltransferase | 1-isotetradecanoyl-sn-glycerol 3-phosphate + fa1coa => CoA + 1,2-diisotetradecanoyl-sn-glycerol 3-phosphate | cytosol_0 | 2.3.1.51 | AAA023D18_CDS_1331 | -
rxn10222_c0: isotetradecanoyl-phosphatidate cytidylyltransferase | 1,2-diisotetradecanoyl-sn-glycerol 3-phosphate + CTP <=> CDP-1,2-diisotetradecanoylglycerol + PPi | cytosol_0 | 2.7.7.41 | AAA023D18_CDS_1347 | -
rxn05410_c0: 4-methyl-3-oxo-pentanoyl-ACP:NADP+ oxidoreductase | H+ + 4-methyl-3-oxo-pentanoyl-ACP + NADPH <=> NADP + 4-methyl-3-hydroxy-pentanoyl-ACP | cytosol_0 | 1.1.1.0 | AAA023D18_CDS_939 or AAA023D18_CDS_1418 or AAA023D18_CDS_1100 or AAA023D18_CDS_940 or AAA023D18_CDS_926 or AAA023D18_CDS_1018 | -
rxn09562_c0: guanylate kinase (GMP:dATP) | GMP + dATP <=> dADP + GDP | cytosol_0 | 2.7.4.8 | AAA023D18_CDS_1420 | -
rxn05248_c0: FACOAL150(anteiso) | H+ + ATP + fa4 + CoA => AMP + fa4coa + PPi | cytosol_0 | 6.2.1.3 | AAA023D18_CDS_1327 | -
rxn10218_c0: anteisopentadecanoyl-1-acylglycerol-3-phosphate O-acyltransferase | fa4coa + 1-anteisopentadecanoyl-sn-glycerol 3-phosphate => 1,2-dianteisopentadecanoyl-sn-glycerol 3-phosphate + CoA | cytosol_0 | 2.3.1.51 | AAA023D18_CDS_1331 | -
rxn10224_c0: anteisopentadecanoyl-phosphatidate cytidylyltransferase | 1,2-dianteisopentadecanoyl-sn-glycerol 3-phosphate + CTP <=> PPi + CDP-1,2-dianteisopentadecanoylglycerol | cytosol_0 | 2.7.7.41 | AAA023D18_CDS_1347 | -
rxn10307_c0: palmitoyl-lipoteichoic acid synthesis (n=24), linked, N-acetylglucosamine substituted | Palmitoyllipoteichoic acid (n=24), linked, unsubstituted + 24 UDP-N-acetylglucosamine <=> 24 UDP + Palmitoyllipoteichoic acid (n=24), linked, N-acetyl-D-glucosamine | cytosol_0 | 2.7.8.- | AAA023D18_CDS_895 | -
rxn08087_c0: 1-hexadec-7-enoyl-sn-glycerol 3-phosphate O-acyltransferase (n-C16:1) | Hexadecenoyl-ACP + 1-hexadec-9-enoyl-sn-glycerol 3-phosphate => ACP + 1,2-dihexadec-9-enoyl-sn-glycerol 3-phosphate | cytosol_0 | 2.3.1.51 | AAA023D18_CDS_1331 | -
rxn08310_c0: CDP-diacylglycerol synthetase (n-C16:1) | 1,2-dihexadec-9-enoyl-sn-glycerol 3-phosphate + CTP <=> PPi + CDP-1,2-dihexadec-9-enoylglycerol | cytosol_0 | 2.7.7.41 | AAA023D18_CDS_1347 | -
rxn05937_c0: Ferredoxin:NADP+ oxidoreductase | H+ + NADP + Reducedferredoxin <=> Oxidizedferredoxin + NADPH | cytosol_0 | 1.18.1.2 | AAA023D18_CDS_856 | -
rxn10312_c0: isotetradecanoyl-lipoteichoic acid synthesis (n=24), linked, N-acetylglucosamine substituted | Isotetradecanoyllipoteichoic acid (n=24), linked, unsubstituted + 24 UDP-N-acetylglucosamine <=> 24 UDP + Isotetradecanoyllipoteichoic acid (n=24), linked, N-acetyl-D-glucosamine | cytosol_0 | 2.7.8.- | AAA023D18_CDS_895 | -
rxn05251_c0: FACOAL170(anteiso) | H+ + ATP + fa12 + CoA => fa12coa + AMP + PPi | cytosol_0 | 6.2.1.3 | AAA023D18_CDS_1327 | -
rxn10215_c0: anteisoheptadecanoyl-1-acylglycerol-3-phosphate O-acyltransferase | 1-anteisoheptadecanoyl-sn-glycerol 3-phosphate + fa12coa => 1,2-dianteisoheptadecanoyl-sn-glycerol 3-phosphate + CoA | cytosol_0 | 2.3.1.51 | AAA023D18_CDS_1331 | -
rxn10221_c0: anteisoheptadecanoyl-phosphatidate cytidylyltransferase | 1,2-dianteisoheptadecanoyl-sn-glycerol 3-phosphate + CTP <=> CDP-1,2-dianteisoheptadecanoylglycerol + PPi | cytosol_0 | 2.7.7.41 | AAA023D18_CDS_1347 | -
rxn05401_c0: 13-methyl-3-oxo-tetra-decanoyl-ACP:NADP+ oxidoreductase | 13-methyl-3-oxo-tetra-decanoyl-ACP + H+ + NADPH <=> NADP + 13-methyl-3-hydroxy-tetra-decanoyl-ACP | cytosol_0 | 1.1.1.0 | AAA023D18_CDS_939 or AAA023D18_CDS_1418 or AAA023D18_CDS_1100 or AAA023D18_CDS_940 or AAA023D18_CDS_926 or AAA023D18_CDS_1018 | -
rxn08088_c0: 1-octadecanoyl-sn-glycerol 3-phosphate O-acyltransferase (n-C18:0) | Octadecanoyl-ACP + 1-octadecanoyl-sn-glycerol 3-phosphate => ACP + 1,2-dioctadecanoyl-sn-glycerol 3-phosphate | cytosol_0 | 2.3.1.51 | AAA023D18_CDS_1331 | -
rxn08311_c0: CDP-diacylglycerol synthetase (n-C18:0) | 1,2-dioctadecanoyl-sn-glycerol 3-phosphate + CTP <=> CDP-1,2-dioctadecanoylglycerol + PPi | cytosol_0 | 2.7.7.41 | AAA023D18_CDS_1347 | -
rxn10310_c0: isoheptadecanoyl-lipoteichoic acid synthesis (n=24), linked, N-acetylglucosamine substituted | Isoheptadecanoyllipoteichoic acid (n=24), linked, unsubstituted + 24 UDP-N-acetylglucosamine <=> Isoheptadecanoyllipoteichoic acid (n=24), linked, N-acetyl-D-glucosamine + 24 UDP | cytosol_0 | 2.7.8.- | AAA023D18_CDS_895 | -
rxn05735_c0: aldehyde dehydrogenase (aminoacetaldehyde, NAD) | H2O + NAD + Aminoacetaldehyde => 2 H+ + NADH + Glycine | cytosol_0 | - | AAA023D18_CDS_1514 or AAA023D18_CDS_1162 or AAA023D18_CDS_1102 or AAA023D18_CDS_1161 | -
rxn12638_c0: aminopeptidase | gly-pro-L + H2O => H+ + L-Proline + Glycine | cytosol_0 | - | AAA023D18_CDS_1140 or AAA023D18_CDS_1209 | -
rxn12643_c0: aminopeptidase | H2O + Ala-Leu => L-Leucine + L-Alanine | cytosol_0 | 3.4.13.18 | AAA023D18_CDS_1140 or AAA023D18_CDS_1209 | -
rxn05360_c0: 4-methyl-3-oxo-hexanoyl-ACP:NADP+ oxidoreductase | 4-methyl-3-oxo-hexanoyl-ACP + H+ + NADPH <=> NADP + 4-methyl-3-hydroxy-hexanoyl-ACP | cytosol_0 | 1.1.1.0 | AAA023D18_CDS_939 or AAA023D18_CDS_1418 or AAA023D18_CDS_1100 or AAA023D18_CDS_940 or AAA023D18_CDS_926 or AAA023D18_CDS_1018 | -
rxn08085_c0: 1-tetradec-7-enoyl-sn-glycerol 3-phosphate O-acyltransferase (n-C14:1) | Tetradecenoyl-ACP + 1-tetradec-7-enoyl-sn-glycerol 3-phosphate => ACP + 1,2-ditetradec-7-enoyl-sn-glycerol 3-phosphate | cytosol_0 | 2.3.1.51 | AAA023D18_CDS_1331 | -
rxn08308_c0: CDP-diacylglycerol synthetase (n-C14:1) | 1,2-ditetradec-7-enoyl-sn-glycerol 3-phosphate + CTP <=> PPi + CDP-1,2-ditetradec-7-enoylglycerol | cytosol_0 | 2.7.7.41 | AAA023D18_CDS_1347 | -
rxn09448_c0: fatty-acid--CoA ligase (octadecenoate) | octadecenoate + H+ + ATP + CoA => AMP + Octadecenoyl-CoA + PPi | cytosol_0 | 6.2.1.3 | AAA023D18_CDS_1327 | -
rxn10314_c0: anteisopentadecanoyl-lipoteichoic acid synthesis (n=24), linked, N-acetylglucosamine substituted | Anteisopentadecanoyllipoteichoic acid (n=24), linked, unsubstituted + 24 UDP-N-acetylglucosamine <=> 24 UDP + Anteisopentadecanoyllipoteichoic acid (n=24), linked, N-acetyl-D-glucosamine | cytosol_0 | 2.7.8.- | AAA023D18_CDS_895 | -
rxn05414_c0: 6-methyl-3-oxo-heptanoyl-ACP:NADP+ oxidoreductase | 6-methyl-3-oxo-heptanoyl-ACP + H+ + NADPH <=> NADP + 6-methyl-3-hydroxy-heptanoyl-ACP | cytosol_0 | 1.1.1.0 | AAA023D18_CDS_939 or AAA023D18_CDS_1418 or AAA023D18_CDS_1100 or AAA023D18_CDS_940 or AAA023D18_CDS_926 or AAA023D18_CDS_1018 | -
rxn05405_c0: 15-methyl-3-oxo-hexa-decanoyl-ACP:NADP+ oxidoreductase | 15-methyl-3-oxo-hexa-decanoyl-ACP + H+ + NADPH <=> NADP + 15-methyl-3-hydroxy-hexa-decanoyl-ACP | cytosol_0 | 1.1.1.0 | AAA023D18_CDS_939 or AAA023D18_CDS_1418 or AAA023D18_CDS_1100 or AAA023D18_CDS_940 or AAA023D18_CDS_926 or AAA023D18_CDS_1018 | -
rxn00231_c0: Acetamide amidohydrolase | H2O + Acetamide => NH3 + Acetate | cytosol_0 | 3.5.1.4 | AAA023D18_CDS_1489 | -
rxn08084_c0: 1-tetradecanoyl-sn-glycerol 3-phosphate O-acyltransferase (n-C14:0) | 1-tetradecanoyl-sn-glycerol 3-phosphate + Myristoyl-ACP => 1,2-ditetradecanoyl-sn-glycerol 3-phosphate + ACP | cytosol_0 | 2.3.1.51 | AAA023D18_CDS_1331 | -
rxn09450_c0: fatty-acid--CoA ligase (hexadecenoate), peroxisomal | H+ + ATP + hexadecenoate + CoA => Hexadecenoyl-CoA + AMP + PPi | cytosol_0 | 6.2.1.3 | AAA023D18_CDS_1327 | -
rxn05389_c0: 7-methyl-3-oxo-octanoyl-ACP:NADP+ oxidoreductase | H+ + 7-methyl-3-oxo-octanoyl-ACP + NADPH <=> NADP + 7-methyl-3-hydroxy-octanoyl-ACP | cytosol_0 | 1.1.1.0 | AAA023D18_CDS_939 or AAA023D18_CDS_1418 or AAA023D18_CDS_1100 or AAA023D18_CDS_940 or AAA023D18_CDS_926 or AAA023D18_CDS_1018 | -
rxn10213_c0: stearoyl-1-acylglycerol-3-phosphate O-acyltransferase | 1-octadecanoyl-sn-glycerol 3-phosphate + strcoa => 1,2-dioctadecanoyl-sn-glycerol 3-phosphate + CoA | cytosol_0 | 2.3.1.51 | AAA023D18_CDS_1331 | -
rxn05380_c0: 14-methyl-3-oxo-hexa-decanoyl-ACP:NADP+ oxidoreductase | H+ + 14-methyl-3-oxo-hexa-decanoyl-ACP + NADPH <=> 14-methyl-3-hydroxy-hexa-decanoyl-ACP + NADP | cytosol_0 | 1.1.1.0 | AAA023D18_CDS_939 or AAA023D18_CDS_1418 or AAA023D18_CDS_1100 or AAA023D18_CDS_940 or AAA023D18_CDS_926 or AAA023D18_CDS_1018 | -
rxn10313_c0: isopentadecanoyl-lipoteichoic acid synthesis (n=24), linked, N-acetylglucosamine substituted | Isopentadecanoyllipoteichoic acid (n=24), linked, unsubstituted + 24 UDP-N-acetylglucosamine <=> Isopentadecanoyllipoteichoic acid (n=24), linked, N-acetyl-D-glucosamine + 24 UDP | cytosol_0 | 2.7.8.- | AAA023D18_CDS_895 | -
rxn02898_c0: O-Succinylbenzoyl-CoA 1,4-dihydroxy-2-naphthoate-lyase | Succinylbenzoyl-CoA => 1-4-Dihydroxy-2-naphthoate + CoA | cytosol_0 | 4.1.3.36 | AAA023D18_CDS_1296 | -
rxn02268_c0: (S)-2-methylbutanoyl-CoA:oxygen 2,3-oxidoreductase | 2 2-Methylbutyryl-CoA + O2 => 2 H2O + 2 Tiglyl-CoA | cytosol_0 | 1.3.99.2 | AAA023D18_CDS_1474 | -
rxn04132_c0: rxn04132 | H2O + 5-Hydroxyisourate => CO2 + (R)-Allantoin | cytosol_0 | - | unknown gene | -
rxn04133_c0: rxn04133 | H2O + 5-Hydroxyisourate => Allantoin + CO2 | cytosol_0 | - | unknown gene | -
EX_cpd00067_e0: EX H | H+ <=> H_b | extracellular_0 | - | - | -
rxn08527_c0: fumarate reductase | Fumarate + Menaquinol 8 <=> Succinate + Menaquinone 8 | cytosol_0 | 1.3.99.1 | (AAA023D18_CDS_848 and AAA023D18_CDS_847) or AAA023D18_CDS_847 | -
rxn08528_c0: fumarate reductase | Fumarate + 2-Demethylmenaquinol 8 <=> Succinate + 2-Demethylmenaquinone 8 | cytosol_0 | 1.3.99.1 | (AAA023D18_CDS_848 and AAA023D18_CDS_847) or AAA023D18_CDS_847 | -
rxn08976_c0: NADH dehydrogenase (demethylmenaquinone-8 & 0 protons) | H+ + NADH + 2-Demethylmenaquinone 8 => NAD + 2-Demethylmenaquinol 8 | cytosol_0 | 1.6.5.3 | AAA023D18_CDS_1249 | -
rxn08971_c0: NADH dehydrogenase (menaquinone-8 & 0 protons) | H+ + NADH + Menaquinone 8 => NAD + Menaquinol 8 | cytosol_0 | 1.6.5.3 | AAA023D18_CDS_1249 | -
rxn08793_c0: L-Lactate dehydrogenase (menaquinone) | L-Lactate + Menaquinone 8 => Pyruvate + Menaquinol 8 | cytosol_0 | 1.1.2.3 | AAA023D18_CDS_927 or AAA023D18_CDS_1273 | -
rxn08336_c0: dihydroorotic acid (menaquinone-8) | S-Dihydroorotate + Menaquinone 8 => Orotate + Menaquinol 8 | cytosol_0 | 1.3.3.1 | unknown gene and AAA023D18_CDS_1434 | -

Genes: AAA023D18_CDS_1276, AAA023D18_CDS_1331, AAA023D18_CDS_1209, AAA023D18_CDS_1140, AAA023D18_CDS_848, AAA023D18_CDS_847, AAA023D18_CDS_1474, AAA023D18_CDS_1514, AAA023D18_CDS_1162, AAA023D18_CDS_1102, AAA023D18_CDS_1161, AAA023D18_CDS_939, AAA023D18_CDS_1418, AAA023D18_CDS_1100, AAA023D18_CDS_940, AAA023D18_CDS_926, AAA023D18_CDS_1018, AAA023D18_CDS_1156, AAA023D18_CDS_1347, AAA023D18_CDS_824, AAA023D18_CDS_1056, AAA023D18_CDS_960, AAA023D18_CDS_895, AAA023D18_CDS_1327, AAA023D18_CDS_756, AAA023D18_CDS_828, AAA023D18_CDS_1233, AAA023D18_CDS_1170, AAA023D18_CDS_1036, AAA023D18_CDS_1270, AAA023D18_CDS_968, AAA023D18_CDS_1351, AAA023D18_CDS_1206, AAA023D18_CDS_1037, AAA023D18_CDS_1030, AAA023D18_CDS_1201, AAA023D18_CDS_1426, AAA023D18_CDS_806, AAA023D18_CDS_1200, AAA023D18_CDS_1438, AAA023D18_CDS_1040, AAA023D18_CDS_1039, AAA023D18_CDS_844, AAA023D18_CDS_1207, AAA023D18_CDS_826, AAA023D18_CDS_1269, AAA023D18_CDS_1397, AAA023D18_CDS_1150, AAA023D18_CDS_1439, AAA023D18_CDS_1537, AAA023D18_CDS_1205, AAA023D18_CDS_829, AAA023D18_CDS_1437, AAA023D18_CDS_1539, AAA023D18_CDS_1446, AAA023D18_CDS_1203, AAA023D18_CDS_800, AAA023D18_CDS_801, AAA023D18_CDS_908, AAA023D18_CDS_1089, AAA023D18_CDS_827, AAA023D18_CDS_783, AAA023D18_CDS_1538, AAA023D18_CDS_785, AAA023D18_CDS_805, AAA023D18_CDS_869, AAA023D18_CDS_1533, AAA023D18_CDS_1531, AAA023D18_CDS_1180, AAA023D18_CDS_804, AAA023D18_CDS_1424, AAA023D18_CDS_962, AAA023D18_CDS_1472, AAA023D18_CDS_842, AAA023D18_CDS_1359, AAA023D18_CDS_816, AAA023D18_CDS_1353, AAA023D18_CDS_1204, AAA023D18_CDS_1303, AAA023D18_CDS_1266, AAA023D18_CDS_1436, AAA023D18_CDS_1265, AAA023D18_CDS_1312, AAA023D18_CDS_563, AAA023D18_CDS_1249, AAA023D18_CDS_927, AAA023D18_CDS_1273, AAA023D18_CDS_1420, AAA023D18_CDS_1463, AAA023D18_CDS_856, AAA023D18_CDS_1489, AAA023D18_CDS_1443, AAA023D18_CDS_1101, AAA023D18_CDS_1434, AAA023D18_CDS_1296, AAA023D18_CDS_1493